SRR9275122.asm1 (Gibbons-Lab/2021_microbiome_course_data): Reactions with no subsystem
Organism: an organism or community that the file does not name
45 reactions and 34 genes.

1. Aryl alcohol dehydrogenase
   NADH + Phenylacetaldehyde ⇌ NAD+ + Phenylethyl alcohol  (cytosol)
   Genes: k141_587_51

2. Phosphoadenylyl selenate reductase  thioredoxin
   3'-Phosphoadenylylselenate + Reduced thioredoxin → 2 H+ + Adenosine 3',5'-bisphosphate + Selenite + Oxidized thioredoxin  (cytosol)
   Genes: k141_171_16 or k141_442_14

3. Phosphomethylpyrimidine synthase
   5-amino-1-(5-phospho-D-ribosyl)imidazole + S-Adenosyl-L-methionine → 4-Amino-2-methyl-5-phosphomethylpyrimidine + Carbon monoxide + 5'-Deoxyadenosine + Formate + H+ + L-Methionine  (cytosol)
   Genes: k141_107_1

4. 4-amino-5-hydroxymethyl-2-methylpyrimidine 5-phosphotransferase (ATP)
   4-Amino-2-methyl-5-phosphomethylpyrimidine + ATP → 2-Methyl-4-amino-5-hydroxymethylpyrimidine diphosphate + ADP + H+  (cytosol)

5. Biomass reaction
   0.000223 10-Formyltetrahydrofolate + 0.513689 L-Alanine + 0.000223 S-Adenosyl-L-methionine + 0.295792 L-Arginine + 0.241055 L-Asparagine + 0.241055 L-Aspartate + 54.1248 ATP + 0.005205 Calcium + 0.005205 Chloride + 0.000576 CoA + 0.0001 Co2+ + 0.133508 CTP + 0.000709 Copper + 0.09158 L-Cysteine + 0.026166 DATP + 0.027017 DCTP + 0.027017 DGTP + 0.026166 DTTP + 0.000223 FAD + 0.006715 Fe2+ + 0.007808 Iron (Fe3+) + 0.26316 L-Glutamine + 0.26316 L-Glutamate + 0.612638 Glycine + 0.215096 GTP + 48.6015 H2O + 0.094738 L-Histidine + 0.290529 L-Isoleucine + 0.195193 Potassium + 0.450531 L-Leucine + 0.343161 L-Lysine + 0.153686 L-Methionine + 0.008675 Magnesium + 0.000223 5,10-Methylenetetrahydrofolate + 0.000691 Manganese + 0.0001 Menaquinol 8 + 0.001831 NAD+ + 0.000447 NADP+ + 0.185265 L-Phenylalanine + 0.221055 L-Proline + 0.000223 Pyridoxal 5'-phosphate + 0.000223 Riboflavin C17H20N4O6 + 0.215792 L-Serine + 0.004338 Sulfate + 0.000223 5,6,7,8-Tetrahydrofolate + 0.000223 Thiamine diphosphate + 0.253687 L-Threonine + 0.056843 L-Tryptophan + 0.137896 L-Tyrosine + 0.1 Undecaprenyl-diphospho-N-acetylmuramoyl-(N-acetylglucosamine)-L-ala-D-glu-meso-2,6-diaminopimeloyl-D-ala-D-ala + 0.144104 UTP + 0.423162 L-Valine + 0.000341 Zinc → 53.95 ADP + 53.95 H+ + 53.9457 Phosphate + 0.773903 Diphosphate  (cytosol)

6. Anthranilate synthase (NH3)
   Chorismate + Ammonia → Anthranilate + H2O + Pyruvate  (cytosol)
   Genes: k141_390_19 and k141_390_20

7. Pyruvate acetaldehydetransferase (decarboxylating)
   2 H+ + Pyruvate + Thiamine diphosphate → 2-(alpha-Hydroxyethyl)thiamine diphosphate + CO2  (cytosol)
   Genes: k141_34_13 and k141_394_5

8. 2-aceto-2-hydroxybutanoate synthase
   2-(alpha-Hydroxyethyl)thiamine diphosphate + 2-Oxobutanoate → (S)-2-Aceto-2-hydroxybutanoate + H+ + Thiamine diphosphate  (cytosol)
   Genes: k141_34_13 and k141_394_5

9. PDC
   2-(alpha-Hydroxyethyl)thiamine diphosphate ⇌ Acetaldehyde + Thiamine diphosphate  (cytosol)

10. Acetolactate synthase
   2-(alpha-Hydroxyethyl)thiamine diphosphate + Pyruvate → (S)-2-Acetolactate + H+ + Thiamine diphosphate  (cytosol)
   Genes: k141_34_13 and k141_394_5

11. L-alanine dehydrogenase
   2 H+ + NADH + Ammonia + Pyruvate → L-Alanine + H2O + NAD+  (cytosol)
   Genes: k141_540_5

12. L-aspartate oxidase (deaminating; oxaloacetate)
   L-Aspartate + H2O + O2 → Hydrogen peroxide + H+ + Ammonia + Oxaloacetate  (cytosol)
   Genes: k141_368_25

13. Catalase  periplasm
   2 Hydrogen peroxide → 2 H2O + O2  (periplasm)
   Genes: k141_513_1

14. CTP synthase (NH3)
   ATP + Ammonia + UTP → ADP + CTP + H+ + Phosphate  (cytosol)
   Genes: k141_106_6

15. FGFT
   N2-Formyl-N1-(5-phospho-D-ribosyl)glycinamide + 2 H+ + 5,6,7,8-Tetrahydrofolate → N1-(5-Phospho-D-ribosyl)glycinamide + H2O + 5,10-Methenyltetrahydrofolate  (cytosol)
   Genes: k141_249_1 or k141_331_57

16. Flavodoxin reductase (NADPH), EC 1.19.1.1
   Flavodoxin (oxidized) - obsolete + H+ + NADPH → Flavodoxin (reduced) - obsolete + NADP+  (cytosol)
   Genes: k141_390_35 or k141_548_34
   KEGG R11485; MetaNetX MNXR99598

17. Aldose 1 epimerase
   D-Galactose ⇌ Alpha D galactose  (cytosol)
   Genes: k141_384_1

18. Galactokinase
   Alpha D galactose + ATP → ADP + Alpha-D-Galactose 1-phosphate + H+  (cytosol)
   Genes: k141_384_3

19. Glutamine synthetase
   ATP + L-Glutamate + Ammonia → ADP + L-Glutamine + Phosphate  (cytosol)
   Genes: k141_390_5 or k141_499_78

20. Glutamyl tRNA synthetase
   ATP + L-Glutamate + TRNA (Glu) → AMP + L-Glutamyl-tRNA(Glu) + Diphosphate  (cytosol)
   Genes: k141_359_22

21. Histidinol dehydrogenase
   L-Histidinol + NAD+ → 2 H+ + L-Histidinal + NADH  (cytosol)
   Genes: k141_437_16

22. Histidinal dehydrogenase
   H2O + L-Histidinal + NAD+ → H+ + L-Histidine + NADH  (cytosol)
   Genes: k141_437_16

23. Hydroxymethylbilane synthase
   H2O + 4 Porphobilinogen → 4 H+ + Hydroxymethylbilane + 4 Ammonia  (cytosol)

24. 2C-methyl-D-erythritol 2,4 cyclodiphosphate dehydratase (FRDX)
   2-C-methyl-D-erythritol 2,4-cyclodiphosphate + 2 Reduced ferredoxin + H+ → 2 Oxidized ferredoxin + 1-hydroxy-2-methyl-2-(E)-butenyl 4-diphosphate + H2O  (cytosol)
   Genes: k141_216_29

25. NADH peroxidase, EC 1.11.1.1
   Hydrogen peroxide + H+ + NADH → 2 H2O + NAD+  (cytosol)
   Genes: k141_29_7 or (k141_84_2 and k141_84_3)
   Rhea 18509, 18510; KEGG R00090; MetaNetX MNXR101879

26. NADH oxidase, EC 1.6.3.1, 1.6.3.3
   H+ + NADH + O2 → Hydrogen peroxide + NAD+  (cytosol)
   Genes: k141_29_7
   Rhea 11264, 11265; KEGG R07171; MetaNetX MNXR102010

27. Naphthoate synthase a
   H+ + O-Succinylbenzoyl-CoA → 1,4-Dihydroxy-2-naphthoyl-CoA + H2O  (cytosol)
   Genes: k141_485_2

28. Naphthoate synthase b
   1,4-Dihydroxy-2-naphthoyl-CoA + H2O → CoA + 1,4-Dihydroxy-2-naphthoate + H+  (cytosol)

29. Pyrodoxine-5-phosphate synthase a
   NAD+ + O-Phospho-4-hydroxy-L-threonine → 2-Amino-3-oxo-4-phosphonooxybutyrate + H+ + NADH  (cytosol)
   Genes: k141_592_12

30. Pyrodoxine-5-phosphate synthase b
   2-Amino-3-oxo-4-phosphonooxybutyrate + H+ → 3-Amino-2-oxopropyl phosphate + CO2  (cytosol)

31. Pyrodoxine-5-phosphate synthase c
   3-Amino-2-oxopropyl phosphate + 1-deoxy-D-xylulose 5-phosphate ⇌ 2 H2O + H+ + Pyridoxine 5'-phosphate + Phosphate  (cytosol)
   Genes: k141_137_2

32. Prenyl transferase
   Farnesyl diphosphate + 4 Isopentenyl diphosphate → All-trans-Heptaprenyl diphosphate + 4 Diphosphate  (cytosol)
   Genes: k141_196_8

33. Tryptophan synthase
   C'-(3-Indolyl)-glycerol 3-phosphate → Glyceraldehyde 3-phosphate + Indole  (cytosol)
   Genes: k141_390_18 and k141_390_24

34. Tryptophan synthase
   Indole + L-Serine ⇌ H2O + L-Tryptophan  (cytosol)
   Genes: k141_390_18 and k141_390_24

35. Aromatic amino acid aminotransferase phenylalanine
   Indolepyruvate + L-Phenylalanine ⇌ Phenylpyruvate + L-Tryptophan  (cytosol)
   Genes: k141_90_3

36. Aromatic amino acid aminotransferase phenylalanine
   4-Methyl-2-oxopentanoate + L-Phenylalanine ⇌ L-Leucine + Phenylpyruvate  (cytosol)
   Genes: k141_90_3

37. Aromatic amino acid aminotransferase tryptophan
   4-Methyl-2-oxopentanoate + L-Tryptophan ⇌ Indolepyruvate + L-Leucine  (cytosol)
   Genes: k141_90_3

38. Aromatic amino acid aminotransferase tryptophan
   (S)-3-Methyl-2-oxopentanoate + L-Tryptophan ⇌ L-Isoleucine + Indolepyruvate  (cytosol)
   Genes: k141_90_3

39. Aromatic amino acid aminotransferase phenylalanine
   (S)-3-Methyl-2-oxopentanoate + L-Phenylalanine ⇌ L-Isoleucine + Phenylpyruvate  (cytosol)
   Genes: k141_90_3

40. Aromatic amino acid aminotransferase tyrosine
   (S)-3-Methyl-2-oxopentanoate + L-Tyrosine ⇌ 3-(4-Hydroxyphenyl)pyruvate + L-Isoleucine  (cytosol)
   Genes: k141_90_3

41. Aromatic amino acid aminotransferase tyrosine
   4-Methyl-2-oxopentanoate + L-Tyrosine ⇌ 3-(4-Hydroxyphenyl)pyruvate + L-Leucine  (cytosol)
   Genes: k141_90_3

42. Aromatic amino acid aminotransferase tyrosine
   Phenylpyruvate + L-Tyrosine ⇌ 3-(4-Hydroxyphenyl)pyruvate + L-Phenylalanine  (cytosol)
   Genes: k141_90_3

43. Aromatic amino acid aminotransferase tyrosine
   Indolepyruvate + L-Tyrosine ⇌ 3-(4-Hydroxyphenyl)pyruvate + L-Tryptophan  (cytosol)
   Genes: k141_90_3

44. Glycine oxidoreductase (NADH)
   Glyoxylate + 2 H+ + NADH + Ammonia → Glycine + H2O + NAD+  (cytosol)
   Genes: k141_540_5

45. Glycine oxidase
   Glycine + H2O + O2 → Glyoxylate + Hydrogen peroxide + H+ + Ammonia  (cytosol)
   Genes: k141_107_2